Arginine biosynthesis - Enterobacter sp. N18-03635
KEGG pathway enb00220
Organism: Enterobacter sp. N18-03635 (Prokaryotes > Bacteria > Enterobacteria > Enterobacter)
Projected from a reference pathway through KEGG orthologs, so not all of it need apply to this organism.
Class: Metabolism > Amino acid metabolism

Ornithine biosynthesis, glutamate => ornithine (module M00028, complete in this genome):
(1) L-Glutamate => N-Acetyl-L-glutamate. Acetyl-CoA + L-Glutamate <=> CoA + N-Acetyl-L-glutamate (R00259, EC 2.3.1.1). Catalysed by amino-acid N-acetyltransferase: ELK40_18525.
(2) N-Acetyl-L-glutamate => N-Acetyl-L-glutamate 5-phosphate. ATP + N-Acetyl-L-glutamate <=> ADP + N-Acetyl-L-glutamate 5-phosphate (R02649, EC 2.7.2.8). Catalysed by acetylglutamate kinase: argB (ELK40_22060).
(3) N-Acetyl-L-glutamate 5-phosphate => N-Acetyl-L-glutamate 5-semialdehyde. N-Acetyl-L-glutamate 5-semialdehyde + Orthophosphate + NADP+ <=> N-Acetyl-L-glutamate 5-phosphate + NADPH + H+ (R03443, EC 1.2.1.38). Catalysed by N-acetyl-gamma-glutamyl-phosphate reductase: ELK40_22055.
(4) N-Acetyl-L-glutamate 5-semialdehyde => N-Acetylornithine. N-Acetylornithine + 2-Oxoglutarate <=> N-Acetyl-L-glutamate 5-semialdehyde + L-Glutamate (R02283, EC 2.6.1.11). Catalysed by acetylornithine/N-succinyldiaminopimelate aminotransferase: ELK40_20855.
(5) N-Acetylornithine => L-Ornithine. N-Acetylornithine + H2O <=> Acetate + L-Ornithine (R00669, EC 3.5.1.16). Catalysed by acetylornithine deacetylase: ELK40_22050.

Arginine biosynthesis, ornithine => arginine (module M00844, complete in this genome):
(1) Carbamoyl phosphate + L-Ornithine => L-Citrulline. Carbamoyl phosphate + L-Ornithine <=> Orthophosphate + L-Citrulline (R01398, EC 2.1.3.3). Catalysed by ornithine carbamoyltransferase: argF (ELK40_03185), argF (ELK40_03230).
(2) L-Citrulline + L-Aspartate => N-(L-Arginino)succinate. ATP + L-Citrulline + L-Aspartate <=> AMP + Diphosphate + N-(L-Arginino)succinate (R01954, EC 6.3.4.5). Catalysed by argininosuccinate synthase: argG (ELK40_19990).
(3) N-(L-Arginino)succinate => L-Arginine + Fumarate. N-(L-Arginino)succinate <=> Fumarate + L-Arginine (R01086, EC 4.3.2.1). Catalysed by argininosuccinate lyase: ELK40_22065.

Ornithine-ammonia cycle (module M00978, partly present):
(1) Ammonia => L-Glutamine. ATP + L-Glutamate + Ammonia <=> ADP + Orthophosphate + L-Glutamine (R00253, EC 6.3.1.2). Catalysed by glutamine synthetase: ELK40_22340.
(2) L-Glutamine => Carbamoyl phosphate. 2 ATP + L-Glutamine + HCO3- + H2O <=> 2 ADP + Orthophosphate + L-Glutamate + Carbamoyl phosphate (R00575, EC 6.3.5.5). Catalysed by carbamoyl-phosphate synthase large subunit: ELK40_04070; carbamoyl-phosphate synthase small subunit: ELK40_04065.
(3) Carbamoyl phosphate => L-Citrulline. Reaction R01398 (argF), as in step 1 of module M00844.
(4) L-Citrulline => N-(L-Arginino)succinate. Reaction R01954 (argG), as in step 2 of module M00844.
(5) N-(L-Arginino)succinate => L-Arginine. Reaction R01086 (ELK40_22065), as in step 3 of module M00844.
(6) L-Arginine => CO2 + Ammonia. Reaction R13308. No gene is listed for this step.

Further reactions:
  N-Acetyl-L-citrulline => L-Citrulline. N-Acetyl-L-citrulline + H2O <=> Acetate + L-Citrulline (R09107, EC 3.5.1.16). Catalysed by acetylornithine deacetylase: ELK40_22050.
  Ammonia <=> Carbamoyl phosphate. ATP + Ammonia + HCO3- <=> ADP + Carbamoyl phosphate + H2O (R00150, EC 2.7.2.2). Catalysed by carbamate kinase: ELK40_17775, arcC (ELK40_03190).
  L-Glutamate <=> Ammonia. L-Glutamate + NADP+ + H2O <=> 2-Oxoglutarate + Ammonia + NADPH + H+ (R00248, EC 1.4.1.4). Catalysed by glutamate dehydrogenase (NADP+): ELK40_09310.
  L-Arginine <=> L-Citrulline. L-Arginine + H2O <=> L-Citrulline + Ammonia (R00552, EC 3.5.3.6). Catalysed by arginine deiminase: arcA (ELK40_03195).
  L-Glutamine => Ammonia. L-Glutamine + H2O <=> L-Glutamate + Ammonia (R00256, EC 3.5.1.2, 6.3.5.5). Catalysed by glutaminase: ELK40_11350; carbamoyl-phosphate synthase large subunit: ELK40_04070; carbamoyl-phosphate synthase small subunit: ELK40_04065.
  Urea => Ammonia + HCO3-. Urea + 2 H2O <=> HCO3- + 2 Ammonia (R13420, EC 3.5.1.5). Catalysed by urease subunit alpha: ureC (ELK40_19515); urease subunit beta: ELK40_19510; urease subunit gamma: ELK40_19505.
  2-Oxoglutarate => L-Glutamate. L-Alanine + 2-Oxoglutarate <=> Pyruvate + L-Glutamate (R00258, EC 2.6.1.2). Catalysed by alanine-synthesizing transaminase: ELK40_15880.
  2-Oxoglutarate => L-Glutamate. L-Aspartate + 2-Oxoglutarate <=> Oxaloacetate + L-Glutamate (R00355, EC 2.6.1.1). Catalysed by aspartate aminotransferase: ELK40_08090.

Compounds on the reference map, across all species:
CO2; Ammonia; L-Glutamate; 2-Oxoglutarate; L-Aspartate; L-Arginine; L-Glutamine; L-Ornithine; Urea; Fumarate; Carbamoyl phosphate; L-Citrulline; N-Acetylornithine; N-Acetyl-L-glutamate; Urea-1-carboxylate; N-Acetyl-L-glutamate 5-semialdehyde; N-(L-Arginino)succinate; N-Acetyl-L-glutamate 5-phosphate; N-Acetyl-L-citrulline; LysW-L-glutamate; LysW-L-glutamyl 5-phosphate; LysW-L-glutamate 5-semialdehyde; LysW-L-ornithine

Modules complete in this genome:
  Ornithine biosynthesis, glutamate => ornithine (M00028)
  Arginine biosynthesis, ornithine => arginine (M00844)

Related pathways:
  Citrate cycle (TCA cycle); Pyrimidine metabolism; Alanine, aspartate and glutamate metabolism; Arginine and proline metabolism; D-Amino acid metabolism; Nitrogen metabolism
